Oxidative phosphate pentose cycle in an organism or community that the file does not name
Subsystem of Model Exported from COBRA Toolbox (emilpaulitz/PCM), a genome-scale metabolic model of an organism or community that the file does not name. It holds 8 reactions and 16 genes.

1. alpha-D-Glucose 6-phosphate ketol-isomerase, EC 5.3.1.9, 5.1.3.15
   alpha-D-Glucose 6-phosphate ⇌ 2 H+, proton + beta-D-glucose 6-phosphate  (chloroplast)
   Genes: LOC11426025 or lcl_NC_053046.1_prot_XP_003615260.2_2933

2. D-xylulose-5-phosphate:thiamin diphosphate glycolaldehydetransferase;, EC 2.2.1.1
   ThPP, Thiamine pyrophosphate + 2 H+, proton + Xylulose 5-phosphate ⇌ Glyceraldehyde 3-phosphate + alpha,beta-Dihydroxyethyl-TPP  (chloroplast)
   Genes: LOC11423341 or LOC11424367 or lcl_NC_053042.1_prot_XP_003614796.1_6092 or lcl_NC_053045.1_prot_XP_003605140.1_945

3. sedoheptulose-7-phosphate:D-glyceraldehyde-3-phosphate glyceronetransferase, EC 2.2.1.2
   2 H+, proton + Glyceraldehyde 3-phosphate + Sedoheptulose 7-phosphate ⇌ D-Fructose 6-phosphate + Erythrose 4-phosphate  (chloroplast)
   Genes: lcl_NC_053048.1_prot_XP_003621050.1_76

4. alpha-D-Glucose 6-phosphate ketol-isomerase, EC 5.3.1.9
   alpha-D-Glucose 6-phosphate ⇌ D-Fructose 6-phosphate  (chloroplast)
   Genes: LOC11426025 or lcl_NC_053046.1_prot_XP_003615260.2_2933

5. D-sedoheptulose-7-phosphate:thiamin diphosphate glycolaldehydetransferase, EC 2.2.1.1
   ThPP, Thiamine pyrophosphate + 2 H+, proton + Sedoheptulose 7-phosphate ⇌ D-Ribose 5-phosphate + alpha,beta-Dihydroxyethyl-TPP  (chloroplast)
   Genes: LOC11423341 or LOC11424367 or lcl_NC_053042.1_prot_XP_003614796.1_6092 or lcl_NC_053045.1_prot_XP_003605140.1_945

6. D-ribose-5-phosphate aldose-ketose-isomerase, EC 5.3.1.6
   D-Ribose 5-phosphate ⇌ Ribulose 5-phosphate  (chloroplast)
   Genes: LOC11421390

7. D-Ribulose-5-phosphate 3-epimerase, EC 5.1.3.1
   Ribulose 5-phosphate ⇌ Xylulose 5-phosphate  (chloroplast)
   Genes: LOC25493830 or lcl_NC_053045.1_prot_XP_024638816.1_5273

8. beta-D-glucose-6-phosphate:NADP+ 1-oxoreductase, EC 1.1.1.49
   NADP+ + beta-D-glucose 6-phosphate → NADPH + H+, proton + Glucono-delta-lactone-6-phosphate  (chloroplast)
   Genes: LOC11424460 or LOC11440318 or LOC25481550 or lcl_NC_053048.1_prot_XP_003621754.2_670 or lcl_NC_053049.1_prot_XP_039684317.1_1974 or lcl_NC_053049.1_prot_XP_039684899.1_568